De Novo Triacylglycerol Biosynthesis TG(20:5(5Z,8Z,11Z,14Z,17Z)/22:0/22:0) (SMP0076941, PW077957)

Organism: Bos taurus
Category: Metabolite Pathway / Metabolic

Summary:
A triglyceride (TG, triacylglycerol, TAG, or triacylglyceride) is an ester derived from glycerol and three fatty acids. Triglycerides are the main constituents of body fat in humans and other animals, as well as vegetable fat. They are also present in the blood to enable the bidirectional transference of adipose fat and blood glucose from the liver, and are a major component of human skin oils (Wikipedia). De novo biosynthesis of triglycerides is also known as the phosphatidic acid pathway, and it is mainly associated with the liver and adipose tissue. All membrane-localized enzymes are coloured dark green in the image. First, dihydroxyacetone phosphate (or glycerone phosphate) from glycolysis is used by the cytosolic enzyme glycerol-3-phosphate dehydrogenase [NAD(+)] to synthesize sn-glycerol 3-phosphate. Second, the mitochondrial outer membrane enzyme glycerol-3-phosphate acyltransferase esterifies an acyl-group to the sn-1 position of sn-glycerol 3-phosphate to form 1-acyl-sn-glycerol 3-phosphate (lysophosphatidic acid or LPA). The next three steps are localized to the endoplasmic reticulum membrane. The enzyme 1-acyl-sn-glycerol-3-phosphate acyltransferase converts LPA into phosphatidic acid (1,2-diacyl-sn-glycerol 3-phosphate) by esterifying an acyl-group to the sn-2 position of the glycerol backbone. Next, magnesium-dependent phosphatidate phosphatase catalyzes the conversion of phosphatidic acid into diacylglycerol. Last, the enzyme diacylglycerol O-acyltransferase synthesizes triacylglycerol from diacylglycerol and a fatty acyl-CoA.

Proteins:
Glycerol-3-phosphate dehydrogenase [NAD(+)], cytoplasmic (GPD1, Q5EA88); Dihydroxyacetone phosphate acyltransferase (GNPAT, A4IF87); Lipin 1 (LPIN1, E1BPE8); Diacylglycerol O-acyltransferase 1 (DGAT1, Q8MK44); 1-acyl-sn-glycerol-3-phosphate acyltransferase alpha (AGPAT1, Q95JH2)

Metabolites:
Coenzyme A; DG(20:5(5Z,8Z,11Z,14Z,17Z)/22:0/0:0); Dihydroxyacetone phosphate; Docosanoyl-CoA; Eicosapentaenoyl-CoA; Glycerol 3-phosphate; Hydrogen Ion; LPA(20:5(5Z,8Z,11Z,14Z,17Z)/0:0); NAD; NADH; PA(20:5(5Z,8Z,11Z,14Z,17Z)/22:0); Phosphate; TG(20:5(5Z,8Z,11Z,14Z,17Z)/22:0/22:0); Water

Reactions and transport:
1. NADH + Dihydroxyacetone phosphate + Hydrogen Ion => NAD + Glycerol 3-phosphate; enzyme: Glycerol-3-phosphate dehydrogenase [NAD(+)], cytoplasmic (GPD1)
2. Eicosapentaenoyl-CoA + Glycerol 3-phosphate => Coenzyme A + LPA(20:5(5Z,8Z,11Z,14Z,17Z)/0:0); enzyme: Dihydroxyacetone phosphate acyltransferase (GNPAT)
3. Transport: LPA(20:5(5Z,8Z,11Z,14Z,17Z)/0:0) [Mitochondrial Outer Membrane] => LPA(20:5(5Z,8Z,11Z,14Z,17Z)/0:0) [Endoplasmic Reticulum Membrane]
4. Docosanoyl-CoA + LPA(20:5(5Z,8Z,11Z,14Z,17Z)/0:0) => Coenzyme A + PA(20:5(5Z,8Z,11Z,14Z,17Z)/22:0); enzyme: 1-acyl-sn-glycerol-3-phosphate acyltransferase alpha (AGPAT1)
5. Water + PA(20:5(5Z,8Z,11Z,14Z,17Z)/22:0) => DG(20:5(5Z,8Z,11Z,14Z,17Z)/22:0/0:0) + Phosphate; enzyme: Lipin 1 (LPIN1)
6. DG(20:5(5Z,8Z,11Z,14Z,17Z)/22:0/0:0) + Docosanoyl-CoA => Coenzyme A + TG(20:5(5Z,8Z,11Z,14Z,17Z)/22:0/22:0); enzyme: Diacylglycerol O-acyltransferase 1 (DGAT1)

Linked pathways:
Glycolysis via Dihydroxyacetone phosphate

References:
PMID 8944226, PMID 16305752, PMID 11860120, PMID 19393038, PMID 11827942, PMID 12077321